Tetracycline biosynthesis in Klebsiella pneumoniae subsp. pneumoniae NTUH-K2044
Subsystem of Path2Models BMID000000140219, a genome-scale metabolic model of Klebsiella pneumoniae subsp. pneumoniae NTUH-K2044. It holds 1 reaction and 4 genes.
The model assigns no subsystems; reactions are grouped by the KEGG pathway of their KEGG reaction, so a group may be only a fragment of its pathway. Arrows are two-way because the pipeline did not curate directions.

- H(+) + malonyl-CoA(5-) + ADP + phosphate <-> acetyl-CoA(4-) + ATP + bicarbonate in the intracellular. Acetyl-CoA:carbon-dioxide ligase (ADP-forming) (EC 6.4.1.2), encoded by KP1_1042 or KP1_3954 or KP1_4981 or KP1_4982.